1118054.3 (emmamglass/ProbioticsAndWomensHealth): Benzoate degradation
Organism: Brevibacillus massiliensis
17 reactions and 35 genes.
The model file names no subsystems; reactions are grouped by the subsystem or pathway that their identifiers have in BiGG, VMH, KEGG or MetaCyc, so a group may be only a fragment of its pathway.
Gene identifiers with a prefix, such as bbe:BBR47_49990, appear to be sequence matches in KEGG and can belong to other species.

- NADPH + H+ + Acetoacetyl-CoA <=> (S)-3-Hydroxybutyryl-CoA + NADP in the cytosol. (S)-3-Hydroxybutanoyl-CoA:NADP+ oxidoreductase (EC 1.1.1.157), encoded by bbe:BBR47_49990 or pbut:DTO10_22130 or pnp:IJ22_14500 or pnp:IJ22_33210 or bagr:BA6348_04775 or bon:A361_14590 or bagr:BA6348_06480 or pnp:IJ22_33200 or mbd:MEBOL_007220.
- 3-Hydroxypimelyl-CoA + NAD <=> 3-Ketopimelyl-CoA + NADH + H+ in the cytosol. 3-hydroxypimeloyl-CoA:NAD+ oxidoreductase (EC 1.1.1.259), encoded by bagr:BA6348_06995.
- CoA + 3-Ketopimelyl-CoA <=> Glutaryl-CoA + Acetyl-CoA in the cytosol. dicarboxylate 3oxoacyl-coa thiolase (c7:0) (EC 2.3.1.-), encoded by tvu:AB849_000050 or bagr:BA6348_07000.
- 4-Carboxy-4-hydroxy-2-oxoadipate <=> 4-Oxalomesaconate + H2O in the cytosol. 2-Hydroxy-4-oxobutane-1,2,4-tricarboxylate 2,3-hydro-lyase (EC 4.2.1.83), encoded by beo:BEH_09085 or gct:GC56T3_2841 or mse:Msed_1056 or sme:SMc00503.
- Parapyruvate <=> 2 Pyruvate in the cytosol. 4-Hydroxy-4-Methyl-2-Oxoglutarate Pyruvate-Lyase (Pyruvate-Forming) (EC 4.1.3.17), encoded by pnp:IJ22_07380.
- 4-Carboxy-4-hydroxy-2-oxoadipate <=> Pyruvate + Oxaloacetate in the cytosol. 4-Carboxy-4-Hydroxy-2-Oxoadipate Oxaloacetate-Lyase (Pyruvate-Forming) (EC 4.1.3.17), encoded by pnp:IJ22_07380.
- cis,cis-Muconate + H+ <=> (+)-Muconolactone in the cytosol. 2,5-Dihydro-5-oxofuran-2-acetate lyase (decyclizing) (EC 5.5.1.1), encoded by bgm:CAL15_16890 or rer:RER_54220 or meso:BSQ44_15050.
- 4-Carboxymuconolactone + H+ => 3-oxoadipate-enol-lactone + CO2 in the cytosol. 4-Carboxymuconolactone carboxy-lyase (EC 4.1.1.44), encoded by dti:Desti_1528 or achb:DVB37_07945 or pms:KNP414_02461.
- 3-oxoadipate-enol-lactone + H2O <=> 3-Oxoadipate + H+ in the cytosol. 4-Carboxymethylbut-3-en-4-olide enol-lactonohydrolase (EC 3.1.1.24), encoded by mox:DAMO_0872 or pnp:IJ22_33120 or plh:VT85_19900 or mamo:A6B35_32460.
- Hexahydrobenzoic acid + ATP + CoA => Cyclohexane-1-carboxyl-CoA + PPi + AMP + H+ in the cytosol. rxn03896 (EC 6.2.1.-), encoded by baco:OXB_1163.
- 2-Hydroxycyclohexane-1-carboxyl-CoA + NAD => 2-Oxocyclohexane-1-carbonyl-CoA + NADH + H+ in the cytosol. rxn03864 (EC 1.1.1.-), encoded by pbut:DTO10_24080 or cap:CLDAP_15130.
- Cyclohexa-1,5-dienecarbonyl-CoA + H2O <=> 6-Hydroxycyclohex-1-enecarbonyl-CoA in the cytosol. Cyclohexa-1,5-dienecarbonyl-CoA hydro-lyase (EC 4.2.1.100), encoded by pnp:IJ22_33340.
- ATP + CoA + 4-Hydroxybenzoate => 4-Hydroxybenzoyl-CoA + PPi + AMP + H+ in the cytosol. 4-Hydroxybenzoate:CoA ligase (AMP-forming) (EC 6.2.1.27), encoded by magx:XM1_2792.
- ATP + CoA + Benzoate => PPi + AMP + H+ + Benzoyl-CoA in the cytosol. Benzoate:CoA ligase (AMP-forming) (EC 6.2.1.25), encoded by magx:XM1_2792.
- O2 + Catechol => 2-Hydroxymuconic semialdehyde + H+ in the cytosol. Catechol:oxygen 2,3-oxidoreductase(decyclizing) (EC 1.13.11.2), encoded by pnp:IJ22_07410.
- 3-Sulfocatechol + H2O + O2 => 2 H+ + Sulfite + 2-Hydroxymuconate in the cytosol. 2,3-dihydroxybenzenesulfonate 2,3-dioxygenase (EC 1.13.11.2), encoded by pnp:IJ22_07410.
- 2-Hydroxymuconate <=> 4-Oxalocrotonate in the cytosol. 4-oxalocrotonate tautomerase (EC 5.3.2.-, 5.3.2.6), encoded by pmeg:FNZ07_09615 or bph:Bphy_3369.

Genes: pmeg:FNZ07_09615, bph:Bphy_3369, bbe:BBR47_49990, pbut:DTO10_22130, pnp:IJ22_14500, pnp:IJ22_33210, bagr:BA6348_04775, bon:A361_14590, bagr:BA6348_06480, pnp:IJ22_33200, mbd:MEBOL_007220, bagr:BA6348_06995, beo:BEH_09085, gct:GC56T3_2841, mse:Msed_1056, sme:SMc00503, tvu:AB849_000050, bagr:BA6348_07000, pnp:IJ22_07380, bgm:CAL15_16890, rer:RER_54220, meso:BSQ44_15050, dti:Desti_1528, achb:DVB37_07945, pms:KNP414_02461, mox:DAMO_0872, pnp:IJ22_33120, plh:VT85_19900, mamo:A6B35_32460, baco:OXB_1163, pbut:DTO10_24080, cap:CLDAP_15130, pnp:IJ22_33340, magx:XM1_2792, pnp:IJ22_07410